A KEGG organism pathway
Organism: Listeria monocytogenes serotype 4b LL195 (Prokaryotes > Bacteria > Bacilli > Listeria)
Derived from the reference map by orthology, which does not show that the pathway is active here.

Reaction sequence 1 (genes listed for only part of it):
Step 1: Acetyl-CoA <=> Malonyl-CoA. ATP + Acetyl-CoA + HCO3- <=> ADP + Orthophosphate + Malonyl-CoA (R00742, EC 6.4.1.2). Catalysed by acetyl-CoA carboxylase, biotin carboxylase subunit: accC1 (BN389_13810); acetyl-CoA carboxylase carboxyl transferase subunit alpha: accA (BN389_15970); acetyl-CoA carboxylase carboxyl transferase subunit beta: accD (BN389_15980); acetyl-CoA carboxylase biotin carboxyl carrier protein: accB (BN389_13800).
Step 2: Malonyl-CoA => Malonyl-[acyl-carrier protein]. Malonyl-CoA + Acyl-carrier protein <=> CoA + Malonyl-[acyl-carrier protein] (R01626, EC 2.3.1.39). Catalysed by [acyl-carrier-protein] S-malonyltransferase: fabD (BN389_18340).
Step 3: From the substrate of step 1: Acetyl-CoA => Acetyl-[acyl-carrier protein]. Reaction R01624. No gene is listed for this step.
Step 4: Acetyl-[acyl-carrier protein] + Malonyl-[acyl-carrier protein] => Acetoacetyl-[acp]. Acetyl-[acyl-carrier protein] + Malonyl-[acyl-carrier protein] <=> Acetoacetyl-[acp] + CO2 + Acyl-carrier protein (R04355, EC 2.3.1.179). Catalysed by 3-oxoacyl-[acyl-carrier-protein] synthase II: fabF (BN389_22340).
* Alternative to steps 3-4: Acetyl-CoA + Malonyl-[acyl-carrier protein] => Acetoacetyl-[acp]. Acetyl-CoA + Malonyl-[acyl-carrier protein] <=> Acetoacetyl-[acp] + CoA + CO2 (R10707, EC 2.3.1.180). Catalysed by 3-oxoacyl-[acyl-carrier-protein] synthase III: fabH (BN389_22350).

Further reactions:
* Acetoacetyl-[acp] <=> (3R)-3-Hydroxybutanoyl-[acyl-carrier protein]. (3R)-3-Hydroxybutanoyl-[acyl-carrier protein] + NADP+ <=> Acetoacetyl-[acp] + NADPH + H+ (R04533, EC 1.1.1.100). Catalysed by 3-oxoacyl-[acyl-carrier protein] reductase: ymfI (BN389_14190), fabG (BN389_18330), BN389_27960.
* But-2-enoyl-[acyl-carrier protein] <=> Butyryl-[acp]. Butyryl-[acp] + NAD+ <=> But-2-enoyl-[acyl-carrier protein] + NADH + H+ (R04429, EC 1.3.1.9). Catalysed by enoyl-[acyl-carrier protein] reductase I: fabI (BN389_10000); enoyl-[acyl-carrier protein] reductase II: BN389_08410.
* But-2-enoyl-[acyl-carrier protein] <=> Butyryl-[acp]. Butyryl-[acp] + NADP+ <=> But-2-enoyl-[acyl-carrier protein] + NADPH + H+ (R04430, EC 1.3.1.10, 1.3.1.104). Catalysed by enoyl-[acyl-carrier protein] reductase I: fabI; enoyl-[acyl-carrier protein] reductase III: fabL (BN389_17160).
* Butyryl-[acp] + Malonyl-[acyl-carrier protein] => 3-Oxohexanoyl-[acp]. Butyryl-[acp] + Malonyl-[acyl-carrier protein] <=> 3-Oxohexanoyl-[acp] + CO2 + Acyl-carrier protein (R04952, EC 2.3.1.179). Catalysed by 3-oxoacyl-[acyl-carrier-protein] synthase II: fabF.
* 3-Oxohexanoyl-[acp] <=> (3R)-3-Hydroxyhexanoyl-[acyl-carrier protein]. (3R)-3-Hydroxyhexanoyl-[acyl-carrier protein] + NADP+ <=> 3-Oxohexanoyl-[acp] + NADPH + H+ (R04953, EC 1.1.1.100). Catalysed by 3-oxoacyl-[acyl-carrier protein] reductase: ymfI, fabG, BN389_27960.
* trans-Hex-2-enoyl-[acp] <=> Hexanoyl-[acp]. Hexanoyl-[acp] + NAD+ <=> trans-Hex-2-enoyl-[acp] + NADH + H+ (R04955, EC 1.3.1.9). Catalysed by enoyl-[acyl-carrier protein] reductase I: fabI; enoyl-[acyl-carrier protein] reductase II: BN389_08410.
* trans-Hex-2-enoyl-[acp] <=> Hexanoyl-[acp]. Hexanoyl-[acp] + NADP+ <=> trans-Hex-2-enoyl-[acp] + NADPH + H+ (R04956, EC 1.3.1.10, 1.3.1.104). Catalysed by enoyl-[acyl-carrier protein] reductase I: fabI; enoyl-[acyl-carrier protein] reductase III: fabL.
* Hexanoyl-[acp] + Malonyl-[acyl-carrier protein] => 3-Oxooctanoyl-[acp]. Hexanoyl-[acp] + Malonyl-[acyl-carrier protein] <=> 3-Oxooctanoyl-[acp] + CO2 + Acyl-carrier protein (R04957, EC 2.3.1.179). Catalysed by 3-oxoacyl-[acyl-carrier-protein] synthase II: fabF.
* 3-Oxooctanoyl-[acp] <=> (3R)-3-Hydroxyoctanoyl-[acyl-carrier protein]. (3R)-3-Hydroxyoctanoyl-[acyl-carrier protein] + NADP+ <=> 3-Oxooctanoyl-[acp] + NADPH + H+ (R04536, EC 1.1.1.100). Catalysed by 3-oxoacyl-[acyl-carrier protein] reductase: ymfI, fabG, BN389_27960.
* trans-Oct-2-enoyl-[acp] <=> Octanoyl-[acp]. Octanoyl-[acp] + NAD+ <=> trans-Oct-2-enoyl-[acp] + NADH + H+ (R04958, EC 1.3.1.9). Catalysed by enoyl-[acyl-carrier protein] reductase I: fabI; enoyl-[acyl-carrier protein] reductase II: BN389_08410.
* trans-Oct-2-enoyl-[acp] <=> Octanoyl-[acp]. Octanoyl-[acp] + NADP+ <=> trans-Oct-2-enoyl-[acp] + NADPH + H+ (R04959, EC 1.3.1.10, 1.3.1.104). Catalysed by enoyl-[acyl-carrier protein] reductase I: fabI; enoyl-[acyl-carrier protein] reductase III: fabL.
* Octanoyl-[acp] + Malonyl-[acyl-carrier protein] => 3-Oxodecanoyl-[acp]. Octanoyl-[acp] + Malonyl-[acyl-carrier protein] <=> 3-Oxodecanoyl-[acp] + CO2 + Acyl-carrier protein (R04960, EC 2.3.1.179). Catalysed by 3-oxoacyl-[acyl-carrier-protein] synthase II: fabF.
* 3-Oxodecanoyl-[acp] <=> (3R)-3-Hydroxydecanoyl-[acyl-carrier protein]. (3R)-3-Hydroxydecanoyl-[acyl-carrier protein] + NADP+ <=> 3-Oxodecanoyl-[acp] + NADPH (R04534, EC 1.1.1.100). Catalysed by 3-oxoacyl-[acyl-carrier protein] reductase: ymfI, fabG, BN389_27960.
* trans-Dec-2-enoyl-[acp] <=> Decanoyl-[acp]. Decanoyl-[acp] + NAD+ <=> trans-Dec-2-enoyl-[acp] + NADH + H+ (R04961, EC 1.3.1.9). Catalysed by enoyl-[acyl-carrier protein] reductase I: fabI; enoyl-[acyl-carrier protein] reductase II: BN389_08410.
* trans-Dec-2-enoyl-[acp] <=> Decanoyl-[acp]. Decanoyl-[acp] + NADP+ <=> trans-Dec-2-enoyl-[acp] + NADPH + H+ (R04962, EC 1.3.1.10, 1.3.1.104). Catalysed by enoyl-[acyl-carrier protein] reductase I: fabI; enoyl-[acyl-carrier protein] reductase III: fabL.
* Decanoyl-[acp] + Malonyl-[acyl-carrier protein] => 3-Oxododecanoyl-[acp]. Decanoyl-[acp] + Malonyl-[acyl-carrier protein] <=> 3-Oxododecanoyl-[acp] + CO2 + Acyl-carrier protein (R04963, EC 2.3.1.179). Catalysed by 3-oxoacyl-[acyl-carrier-protein] synthase II: fabF.
* 3-Oxododecanoyl-[acp] <=> (3R)-3-Hydroxydodecanoyl-[acyl-carrier protein]. (3R)-3-Hydroxydodecanoyl-[acyl-carrier protein] + NADP+ <=> 3-Oxododecanoyl-[acp] + NADPH + H+ (R04964, EC 1.1.1.100). Catalysed by 3-oxoacyl-[acyl-carrier protein] reductase: ymfI, fabG, BN389_27960.
* trans-Dodec-2-enoyl-[acp] <=> Dodecanoyl-[acyl-carrier protein]. Dodecanoyl-[acyl-carrier protein] + NAD+ <=> trans-Dodec-2-enoyl-[acp] + NADH + H+ (R04724, EC 1.3.1.9). Catalysed by enoyl-[acyl-carrier protein] reductase I: fabI; enoyl-[acyl-carrier protein] reductase II: BN389_08410.
* trans-Dodec-2-enoyl-[acp] <=> Dodecanoyl-[acyl-carrier protein]. Dodecanoyl-[acyl-carrier protein] + NADP+ <=> trans-Dodec-2-enoyl-[acp] + NADPH + H+ (R04725, EC 1.3.1.10, 1.3.1.104). Catalysed by enoyl-[acyl-carrier protein] reductase I: fabI; enoyl-[acyl-carrier protein] reductase III: fabL.
* Dodecanoyl-[acyl-carrier protein] + Malonyl-[acyl-carrier protein] => 3-Oxotetradecanoyl-[acp]. Dodecanoyl-[acyl-carrier protein] + Malonyl-[acyl-carrier protein] <=> 3-Oxotetradecanoyl-[acp] + CO2 + Acyl-carrier protein (R04726, EC 2.3.1.179). Catalysed by 3-oxoacyl-[acyl-carrier-protein] synthase II: fabF.
* 3-Oxotetradecanoyl-[acp] <=> (3R)-3-Hydroxytetradecanoyl-[acyl-carrier protein]. (3R)-3-Hydroxytetradecanoyl-[acyl-carrier protein] + NADP+ <=> 3-Oxotetradecanoyl-[acp] + NADPH + H+ (R04566, EC 1.1.1.100). Catalysed by 3-oxoacyl-[acyl-carrier protein] reductase: ymfI, fabG, BN389_27960.
* trans-Tetradec-2-enoyl-[acp] <=> Tetradecanoyl-[acp]. Tetradecanoyl-[acp] + NAD+ <=> trans-Tetradec-2-enoyl-[acp] + NADH + H+ (R04966, EC 1.3.1.9). Catalysed by enoyl-[acyl-carrier protein] reductase I: fabI; enoyl-[acyl-carrier protein] reductase II: BN389_08410.
* trans-Tetradec-2-enoyl-[acp] <=> Tetradecanoyl-[acp]. Tetradecanoyl-[acp] + NADP+ <=> trans-Tetradec-2-enoyl-[acp] + NADPH + H+ (R04967, EC 1.3.1.10, 1.3.1.104). Catalysed by enoyl-[acyl-carrier protein] reductase I: fabI; enoyl-[acyl-carrier protein] reductase III: fabL.
* Tetradecanoyl-[acp] + Malonyl-[acyl-carrier protein] => 3-Oxohexadecanoyl-[acp]. Tetradecanoyl-[acp] + Malonyl-[acyl-carrier protein] <=> 3-Oxohexadecanoyl-[acp] + CO2 + Acyl-carrier protein (R04968, EC 2.3.1.179). Catalysed by 3-oxoacyl-[acyl-carrier-protein] synthase II: fabF.
* 3-Oxohexadecanoyl-[acp] <=> (3R)-3-Hydroxypalmitoyl-[acyl-carrier protein]. (3R)-3-Hydroxypalmitoyl-[acyl-carrier protein] + NADP+ <=> 3-Oxohexadecanoyl-[acp] + NADPH + H+ (R04543, EC 1.1.1.100). Catalysed by 3-oxoacyl-[acyl-carrier protein] reductase: ymfI, fabG, BN389_27960.
* trans-Hexadec-2-enoyl-[acp] <=> Hexadecanoyl-[acp]. Hexadecanoyl-[acp] + NAD+ <=> trans-Hexadec-2-enoyl-[acp] + NADH + H+ (R04969, EC 1.3.1.9). Catalysed by enoyl-[acyl-carrier protein] reductase I: fabI; enoyl-[acyl-carrier protein] reductase II: BN389_08410.
* trans-Hexadec-2-enoyl-[acp] <=> Hexadecanoyl-[acp]. Hexadecanoyl-[acp] + NADP+ <=> trans-Hexadec-2-enoyl-[acp] + NADPH + H+ (R04970, EC 1.3.1.10, 1.3.1.104). Catalysed by enoyl-[acyl-carrier protein] reductase I: fabI; enoyl-[acyl-carrier protein] reductase III: fabL.
* Acyl-[acyl-carrier protein] + Malonyl-[acyl-carrier protein] => 3-Oxoacyl-[acyl-carrier protein]. Acyl-[acyl-carrier protein] + Malonyl-[acyl-carrier protein] <=> 3-Oxoacyl-[acyl-carrier protein] + CO2 + Acyl-carrier protein (R02768, EC 2.3.1.179). Catalysed by 3-oxoacyl-[acyl-carrier-protein] synthase II: fabF.
* 3-Oxoacyl-[acyl-carrier protein] <=> (3R)-3-Hydroxyacyl-[acyl-carrier protein]. (3R)-3-Hydroxyacyl-[acyl-carrier protein] + NADP+ <=> 3-Oxoacyl-[acyl-carrier protein] + NADPH + H+ (R02767, EC 1.1.1.100). Catalysed by 3-oxoacyl-[acyl-carrier protein] reductase: ymfI, fabG, BN389_27960.
* trans-2,3-Dehydroacyl-[acyl-carrier protein] <=> Acyl-[acyl-carrier protein]. Acyl-[acyl-carrier protein] + NAD+ <=> trans-2,3-Dehydroacyl-[acyl-carrier protein] + NADH + H+ (R01403, EC 1.3.1.9). Catalysed by enoyl-[acyl-carrier protein] reductase I: fabI; enoyl-[acyl-carrier protein] reductase II: BN389_08410.
* trans-2,3-Dehydroacyl-[acyl-carrier protein] <=> Acyl-[acyl-carrier protein]. Acyl-[acyl-carrier protein] + NADP+ <=> trans-2,3-Dehydroacyl-[acyl-carrier protein] + NADPH + H+ (R01404, EC 1.3.1.10, 1.3.1.104). Catalysed by enoyl-[acyl-carrier protein] reductase I: fabI; enoyl-[acyl-carrier protein] reductase III: fabL.
* Hexadecanoyl-[acp] + Malonyl-[acyl-carrier protein] => 3-Oxostearoyl-[acp]. Hexadecanoyl-[acp] + Malonyl-[acyl-carrier protein] <=> 3-Oxostearoyl-[acp] + Acyl-carrier protein + CO2 (R07762, EC 2.3.1.179). Catalysed by 3-oxoacyl-[acyl-carrier-protein] synthase II: fabF.
* 3-Oxostearoyl-[acp] <=> (3R)-3-Hydroxyoctadecanoyl-[acyl-carrier protein]. 3-Oxostearoyl-[acp] + NADPH + H+ <=> (3R)-3-Hydroxyoctadecanoyl-[acyl-carrier protein] + NADP+ (R07763, EC 1.1.1.100). Catalysed by 3-oxoacyl-[acyl-carrier protein] reductase: ymfI, fabG, BN389_27960.
* (2E)-Octadecenoyl-[acp] <=> Octadecanoyl-[acyl-carrier protein]. (2E)-Octadecenoyl-[acp] + NADH + H+ <=> Octadecanoyl-[acyl-carrier protein] + NAD+ (R07765, EC 1.3.1.9). Catalysed by enoyl-[acyl-carrier protein] reductase I: fabI; enoyl-[acyl-carrier protein] reductase II: BN389_08410.

The pathway described above: Fatty acid biosynthesis - Listeria monocytogenes serotype 4b LL195
KEGG pathway lmog00061
Class: Metabolism > Lipid metabolism

Modules complete in this genome:
* Fatty acid biosynthesis, initiation (M00082)
